GCF_022693575.1 (pascalaldo/bigg_models_data): Glycerophospholipid metabolism
Organism: an organism or community that the file does not name
11 reactions and 9 genes.
The model file names no subsystems; reactions are grouped by the subsystem or pathway that their identifiers have in BiGG, VMH, KEGG or MetaCyc, so a group may be only a fragment of its pathway.

reaction | equation | compartment | EC | gene rule | PMID
Cardiolipin synthase (n-C16:0) | 2 Phosphatidylglycerol (dihexadecanoyl, n-C16:0) <=> Cardiolipin (tetrahexadecanoyl, n-C16:0) + Glycerol | cytosol | - | CLOINNGCF_022693575_00175 | -
CLS | CDP-1,2-dihexadecanoylglycerol + Phosphatidylglycerol (dihexadecanoyl, n-C16:0) <=> Cardiolipin (tetrahexadecanoyl, n-C16:0) + CMP + H+ | cytosol | - | - | -
Diacylglycerol kinase (n-C16:0) | 1,2-Diacyl-sn-glycerol (dihexadecanoyl, n-C16:0) + ATP => ADP + H+ + 1,2-dihexadecanoyl-sn-glycerol 3-phosphate | cytosol | 2.7.1.107 | CLOINNGCF_022693575_18140 | -
CDP-diacylglycerol synthetase (n-C16:0) | CTP + H+ + 1,2-dihexadecanoyl-sn-glycerol 3-phosphate => CDP-1,2-dihexadecanoylglycerol + Diphosphate | cytosol | 2.7.7.41 | CLOINNGCF_022693575_07130 or CLOINNGCF_022693575_08295 | -
Phosphatidylglycerol synthase (n-C16:0) | CDP-1,2-dihexadecanoylglycerol + Glycerol 3-phosphate => CMP + H+ + Phosphatidylglycerophosphate (dihexadecanoyl, n-C16:0) | cytosol | 2.7.8.5 | CLOINNGCF_022693575_18795 | -
Glycerol 3 phosphate dehydrogenase  NAD | Dihydroxyacetone phosphate + H+ + NADH <=> Glycerol 3-phosphate + NAD+ | cytosol | 1.1.1.8, 1.1.1.94 | CLOINNGCF_022693575_07740 or CLOINNGCF_022693575_14220 or CLOINNGCF_022693575_18285 | -
Phosphatidylglycerol phosphate phosphatase (periplasm, n-C16:0) | H2O + Phosphatidylglycerophosphate (dihexadecanoyl, n-C16:0) => Phosphatidylglycerol (dihexadecanoyl, n-C16:0) + Phosphate | periplasm | 3.1.3.27 | - | -
Cardiolipin synthase (periplasmic, n-C16:0) | 2 Phosphatidylglycerol (dihexadecanoyl, n-C16:0) <=> Cardiolipin (tetrahexadecanoyl, n-C16:0) + Glycerol | periplasm | - | - | -
Cardiolipin hydrolase (periplasm, n-C16:0) | Cardiolipin (tetrahexadecanoyl, n-C16:0) + H2O => H+ + 1,2-dihexadecanoyl-sn-glycerol 3-phosphate + Phosphatidylglycerol (dihexadecanoyl, n-C16:0) | periplasm | - | - | -
Phosphatidate phosphatase (periplasmic, n-C16:0) | H2O + 1,2-dihexadecanoyl-sn-glycerol 3-phosphate => 1,2-Diacyl-sn-glycerol (dihexadecanoyl, n-C16:0) + Phosphate | periplasm | 3.1.3.4 | - | -
Sulfite reductase | 5 H+ + 3 NADH + Sulfite => 3 H2O + Hydrogen sulfide + 3 NAD+ | cytosol | - | CLOINNGCF_022693575_14930 | -

Genes: CLOINNGCF_022693575_00175, CLOINNGCF_022693575_18140, CLOINNGCF_022693575_07130, CLOINNGCF_022693575_08295, CLOINNGCF_022693575_07740, CLOINNGCF_022693575_14220, CLOINNGCF_022693575_18285, CLOINNGCF_022693575_18795, CLOINNGCF_022693575_14930